Protein degradation in Homo sapiens (part 1 of 6)
Subsystem of ecModel (SysBioChalmers/EnzymeConstrained_humanModels), a genome-scale metabolic model of Homo sapiens. It holds 326 reactions and 22 genes.

- albumin + 304 ATP + 304 H2O => 304 ADP + 63 alanine + 27 arginine + 17 asparagine + 36 aspartate + 35 cysteine + 62 glutamate + 20 glutamine + 13 glycine + 16 histidine + 9 isoleucine + 64 leucine + 60 lysine + 7 methionine + 35 phenylalanine + 304 Pi + 24 proline + 28 serine + 29 threonine + 2 tryptophan + 19 tyrosine + 43 valine in the cytosol. HMR_5258, encoded by ALB.
- antichymotrypsin + 211 ATP + 211 H2O => 211 ADP + 34 alanine + 16 arginine + 19 asparagine + 25 aspartate + 3 cysteine + 29 glutamate + 17 glutamine + 16 glycine + 9 histidine + 20 isoleucine + 59 leucine + 26 lysine + 14 methionine + 25 phenylalanine + 211 Pi + 16 proline + 30 serine + 29 threonine + 3 tryptophan + 9 tyrosine + 24 valine in the cytosol. HMR_5260, no gene assigned.
- antitrypsin + 209 ATP + 209 H2O => 209 ADP + 26 alanine + 7 arginine + 19 asparagine + 24 aspartate + 3 cysteine + 32 glutamate + 18 glutamine + 24 glycine + 13 histidine + 20 isoleucine + 51 leucine + 34 lysine + 10 methionine + 27 phenylalanine + 209 Pi + 19 proline + 25 serine + 30 threonine + 3 tryptophan + 6 tyrosine + 27 valine in the cytosol. HMR_5262, no gene assigned.
- apoB100 + 2280 ATP + 2280 H2O => 2280 ADP + 275 alanine + 150 arginine + 247 asparagine + 233 aspartate + 25 cysteine + 298 glutamate + 230 glutamine + 207 glycine + 115 histidine + 285 isoleucine + 533 leucine + 357 lysine + 79 methionine + 224 phenylalanine + 2280 Pi + 171 proline + 392 serine + 300 threonine + 37 tryptophan + 151 tyrosine + 252 valine in the cytosol. HMR_5264, no gene assigned.
- apo-[ACP] + 62 ATP + 62 H2O => 62 ADP + 11 alanine + 9 arginine + asparagine + 8 aspartate + 2 cysteine + 5 glutamate + 7 glutamine + 6 glycine + histidine + 4 isoleucine + 20 leucine + 4 lysine + 5 methionine + 3 phenylalanine + 62 Pi + 9 proline + 8 serine + 6 threonine + 4 tyrosine + 11 valine in the cytosol. HMR_5266, no gene assigned.
- 43 ATP + 43 H2O + mitoApo-[ACP] => 43 ADP + 3 alanine + arginine + asparagine + 13 aspartate + cysteine + 9 glutamate + 3 glutamine + 3 glycine + histidine + 8 isoleucine + 10 leucine + 7 lysine + 5 methionine + 3 phenylalanine + 43 Pi + 5 proline + 3 serine + threonine + 4 tyrosine + 6 valine in the mitochondria. HMR_5267, no gene assigned.
- apoC1 + 41 ATP + 41 H2O => 41 ADP + 5 alanine + 4 arginine + asparagine + 4 aspartate + 8 glutamate + 3 glutamine + 3 glycine + 4 isoleucine + 12 leucine + 9 lysine + 2 methionine + 4 phenylalanine + 41 Pi + 4 proline + 9 serine + 3 threonine + tryptophan + 7 valine in the cytosol. HMR_5268, no gene assigned.
- apoC2 + 50 ATP + 50 H2O => 50 ADP + 7 alanine + 2 arginine + asparagine + 4 aspartate + 8 glutamate + 8 glutamine + 5 glycine + isoleucine + 15 leucine + 6 lysine + 3 methionine + 4 phenylalanine + 50 Pi + 5 proline + 9 serine + 10 threonine + tryptophan + 5 tyrosine + 7 valine in the cytosol. HMR_5269, no gene assigned.
- apoC3 + 49 ATP + 49 H2O => 49 ADP + 15 alanine + 4 arginine + 7 aspartate + 5 glutamate + 6 glutamine + 3 glycine + histidine + 11 leucine + 6 lysine + 3 methionine + 4 phenylalanine + 49 Pi + 3 proline + 12 serine + 5 threonine + 3 tryptophan + 2 tyrosine + 9 valine in the cytosol. HMR_5270, no gene assigned.
- 1337 ATP + fibrinogen + 1337 H2O => 1337 ADP + 134 alanine + 134 arginine + 138 asparagine + 176 aspartate + 48 cysteine + 186 glutamate + 110 glutamine + 262 glycine + 62 histidine + 104 isoleucine + 166 leucine + 154 lysine + 48 methionine + 98 phenylalanine + 1337 Pi + 114 proline + 278 serine + 182 threonine + 60 tryptophan + 98 tyrosine + 122 valine in the cytosol. HMR_5271, no gene assigned.
- 203 ATP + 203 H2O + haptoglobin => 203 ADP + 30 alanine + 9 arginine + 21 asparagine + 25 aspartate + 12 cysteine + 25 glutamate + 17 glutamine + 31 glycine + 13 histidine + 18 isoleucine + 31 leucine + 35 lysine + 5 methionine + 8 phenylalanine + 203 Pi + 21 proline + 18 serine + 22 threonine + 8 tryptophan + 21 tyrosine + 36 valine in the cytosol. HMR_5273, no gene assigned.
- 405 ATP + 405 H2O + plasminogen => 405 ADP + 37 alanine + 42 arginine + 40 asparagine + 36 aspartate + 48 cysteine + 56 glutamate + 31 glutamine + 62 glycine + 24 histidine + 22 isoleucine + 48 leucine + 49 lysine + 11 methionine + 21 phenylalanine + 405 Pi + 69 proline + 56 serine + 61 threonine + 19 tryptophan + 30 tyrosine + 48 valine in the cytosol. HMR_5275, no gene assigned.
- 311 ATP + 311 H2O + prothrombin => 311 ADP + 42 alanine + 44 arginine + 25 asparagine + 35 aspartate + 26 cysteine + 51 glutamate + 26 glutamine + 49 glycine + 13 histidine + 22 isoleucine + 51 leucine + 29 lysine + 9 methionine + 21 phenylalanine + 311 Pi + 33 proline + 38 serine + 36 threonine + 14 tryptophan + 21 tyrosine + 37 valine in the cytosol. HMR_5277, no gene assigned.
- m00186c + 349 ATP + 349 H2O => 349 ADP + 61 alanine + 27 arginine + 34 asparagine + 45 aspartate + 40 cysteine + 42 glutamate + 17 glutamine + 52 glycine + 19 histidine + 15 isoleucine + 65 leucine + 58 lysine + 10 methionine + 28 phenylalanine + 349 Pi + 32 proline + 41 serine + 30 threonine + 8 tryptophan + 26 tyrosine + 48 valine in the cytosol. HMR_5279, no gene assigned.
- apoE + 158 ATP + 158 H2O => 158 ADP + 39 alanine + 34 arginine + asparagine + 11 aspartate + 2 cysteine + 40 glutamate + 32 glutamine + 18 glycine + 2 histidine + 2 isoleucine + 41 leucine + 13 lysine + 8 methionine + 4 phenylalanine + 158 Pi + 8 proline + 14 serine + 12 threonine + 8 tryptophan + 4 tyrosine + 24 valine in the cytosol. HMR_5281, no gene assigned.
- apoA1 + 133 ATP + 133 H2O => 133 ADP + 23 alanine + 17 arginine + 5 asparagine + 16 aspartate + 30 glutamate + 19 glutamine + 11 glycine + 6 histidine + 41 leucine + 22 lysine + 4 methionine + 8 phenylalanine + 133 Pi + 10 proline + 16 serine + 12 threonine + 5 tryptophan + 7 tyrosine + 15 valine in the cytosol. HMR_5283, no gene assigned.
- 237 ATP + 237 H2O + LPL => 237 ADP + 34 alanine + 22 arginine + 20 asparagine + 22 aspartate + 10 cysteine + 31 glutamate + 13 glutamine + 32 glycine + 16 histidine + 25 isoleucine + 38 leucine + 35 lysine + 7 methionine + 21 phenylalanine + 237 Pi + 20 proline + 43 serine + 25 threonine + 9 tryptophan + 17 tyrosine + 35 valine in the lysosome. HMR_5291, no gene assigned.
- 52 ATP + 52 H2O + thioredoxin => 52 ADP + 8 alanine + 3 asparagine + 7 aspartate + 5 cysteine + 10 glutamate + 5 glutamine + 5 glycine + histidine + 4 isoleucine + 6 leucine + 12 lysine + 3 methionine + 9 phenylalanine + 52 Pi + 3 proline + 7 serine + 4 threonine + tryptophan + tyrosine + 11 valine in the cytosol. HMR_9817, no gene assigned.
- 83 ATP + 83 H2O + mitothioredoxin => 83 ADP + 11 alanine + 9 arginine + 4 asparagine + 12 aspartate + 3 cysteine + 6 glutamate + 10 glutamine + 10 glycine + 3 histidine + 9 isoleucine + 15 leucine + 11 lysine + 4 methionine + 6 phenylalanine + 83 Pi + 12 proline + 8 serine + 12 threonine + 2 tryptophan + 2 tyrosine + 17 valine in the cytosol. HMR_9818, no gene assigned.
- albumin + 304 ATP + 304 H2O => pmet_HMR_5259 in the lysosome. (arm), encoded by CTSA or CTSG or LGMN or CTSZ or CTSH or CTSC or CTSD or NAPSA or CTSL or CTSV or CTSK or CTSS or CTSB or TPP1 or CTSW or CTSF or CTSE or CTSO.
- 1.5632e-07 prot_P10619 [extracellular] + pmet_HMR_5259 [lysosome] => 304 ADP [lysosome] + 63 alanine [lysosome] + 27 arginine [lysosome] + 17 asparagine [lysosome] + 36 aspartate [lysosome] + 35 cysteine [lysosome] + 62 glutamate [lysosome] + 20 glutamine [lysosome] + 13 glycine [lysosome] + 16 histidine [lysosome] + 9 isoleucine [lysosome] + 64 leucine [lysosome] + 60 lysine [lysosome] + 7 methionine [lysosome] + 35 phenylalanine [lysosome] + 304 Pi [lysosome] + 24 proline [lysosome] + 28 serine [lysosome] + 29 threonine [lysosome] + 2 tryptophan [lysosome] + 19 tyrosine [lysosome] + 43 valine [lysosome]. (No1), encoded by CTSA.
- pmet_HMR_5259 [lysosome] + 2.7778e-06 prot_P08311 [extracellular] => 304 ADP [lysosome] + 63 alanine [lysosome] + 27 arginine [lysosome] + 17 asparagine [lysosome] + 36 aspartate [lysosome] + 35 cysteine [lysosome] + 62 glutamate [lysosome] + 20 glutamine [lysosome] + 13 glycine [lysosome] + 16 histidine [lysosome] + 9 isoleucine [lysosome] + 64 leucine [lysosome] + 60 lysine [lysosome] + 7 methionine [lysosome] + 35 phenylalanine [lysosome] + 304 Pi [lysosome] + 24 proline [lysosome] + 28 serine [lysosome] + 29 threonine [lysosome] + 2 tryptophan [lysosome] + 19 tyrosine [lysosome] + 43 valine [lysosome]. (No2), encoded by CTSG.
- pmet_HMR_5259 [lysosome] + 6.0386e-06 prot_Q99538 [extracellular] => 304 ADP [lysosome] + 63 alanine [lysosome] + 27 arginine [lysosome] + 17 asparagine [lysosome] + 36 aspartate [lysosome] + 35 cysteine [lysosome] + 62 glutamate [lysosome] + 20 glutamine [lysosome] + 13 glycine [lysosome] + 16 histidine [lysosome] + 9 isoleucine [lysosome] + 64 leucine [lysosome] + 60 lysine [lysosome] + 7 methionine [lysosome] + 35 phenylalanine [lysosome] + 304 Pi [lysosome] + 24 proline [lysosome] + 28 serine [lysosome] + 29 threonine [lysosome] + 2 tryptophan [lysosome] + 19 tyrosine [lysosome] + 43 valine [lysosome]. (No3), encoded by LGMN.
- pmet_HMR_5259 [lysosome] + 4.5687e-05 prot_Q9UBR2 [extracellular] => 304 ADP [lysosome] + 63 alanine [lysosome] + 27 arginine [lysosome] + 17 asparagine [lysosome] + 36 aspartate [lysosome] + 35 cysteine [lysosome] + 62 glutamate [lysosome] + 20 glutamine [lysosome] + 13 glycine [lysosome] + 16 histidine [lysosome] + 9 isoleucine [lysosome] + 64 leucine [lysosome] + 60 lysine [lysosome] + 7 methionine [lysosome] + 35 phenylalanine [lysosome] + 304 Pi [lysosome] + 24 proline [lysosome] + 28 serine [lysosome] + 29 threonine [lysosome] + 2 tryptophan [lysosome] + 19 tyrosine [lysosome] + 43 valine [lysosome]. (No4), encoded by CTSZ.
- pmet_HMR_5259 [lysosome] + 0.00010979 prot_P09668 [extracellular] => 304 ADP [lysosome] + 63 alanine [lysosome] + 27 arginine [lysosome] + 17 asparagine [lysosome] + 36 aspartate [lysosome] + 35 cysteine [lysosome] + 62 glutamate [lysosome] + 20 glutamine [lysosome] + 13 glycine [lysosome] + 16 histidine [lysosome] + 9 isoleucine [lysosome] + 64 leucine [lysosome] + 60 lysine [lysosome] + 7 methionine [lysosome] + 35 phenylalanine [lysosome] + 304 Pi [lysosome] + 24 proline [lysosome] + 28 serine [lysosome] + 29 threonine [lysosome] + 2 tryptophan [lysosome] + 19 tyrosine [lysosome] + 43 valine [lysosome]. (No5), encoded by CTSH.
- pmet_HMR_5259 [lysosome] + 9.4805e-07 prot_P53634 [extracellular] => 304 ADP [lysosome] + 63 alanine [lysosome] + 27 arginine [lysosome] + 17 asparagine [lysosome] + 36 aspartate [lysosome] + 35 cysteine [lysosome] + 62 glutamate [lysosome] + 20 glutamine [lysosome] + 13 glycine [lysosome] + 16 histidine [lysosome] + 9 isoleucine [lysosome] + 64 leucine [lysosome] + 60 lysine [lysosome] + 7 methionine [lysosome] + 35 phenylalanine [lysosome] + 304 Pi [lysosome] + 24 proline [lysosome] + 28 serine [lysosome] + 29 threonine [lysosome] + 2 tryptophan [lysosome] + 19 tyrosine [lysosome] + 43 valine [lysosome]. (No6), encoded by CTSC.
- pmet_HMR_5259 [lysosome] + 8.8464e-06 prot_P07339 [extracellular] => 304 ADP [lysosome] + 63 alanine [lysosome] + 27 arginine [lysosome] + 17 asparagine [lysosome] + 36 aspartate [lysosome] + 35 cysteine [lysosome] + 62 glutamate [lysosome] + 20 glutamine [lysosome] + 13 glycine [lysosome] + 16 histidine [lysosome] + 9 isoleucine [lysosome] + 64 leucine [lysosome] + 60 lysine [lysosome] + 7 methionine [lysosome] + 35 phenylalanine [lysosome] + 304 Pi [lysosome] + 24 proline [lysosome] + 28 serine [lysosome] + 29 threonine [lysosome] + 2 tryptophan [lysosome] + 19 tyrosine [lysosome] + 43 valine [lysosome]. (No7), encoded by CTSD.
- pmet_HMR_5259 [lysosome] + 7.716e-07 prot_O96009 [extracellular] => 304 ADP [lysosome] + 63 alanine [lysosome] + 27 arginine [lysosome] + 17 asparagine [lysosome] + 36 aspartate [lysosome] + 35 cysteine [lysosome] + 62 glutamate [lysosome] + 20 glutamine [lysosome] + 13 glycine [lysosome] + 16 histidine [lysosome] + 9 isoleucine [lysosome] + 64 leucine [lysosome] + 60 lysine [lysosome] + 7 methionine [lysosome] + 35 phenylalanine [lysosome] + 304 Pi [lysosome] + 24 proline [lysosome] + 28 serine [lysosome] + 29 threonine [lysosome] + 2 tryptophan [lysosome] + 19 tyrosine [lysosome] + 43 valine [lysosome]. (No8), encoded by NAPSA.
- pmet_HMR_5259 [lysosome] + 5.5556e-06 prot_P07711 [extracellular] => 304 ADP [lysosome] + 63 alanine [lysosome] + 27 arginine [lysosome] + 17 asparagine [lysosome] + 36 aspartate [lysosome] + 35 cysteine [lysosome] + 62 glutamate [lysosome] + 20 glutamine [lysosome] + 13 glycine [lysosome] + 16 histidine [lysosome] + 9 isoleucine [lysosome] + 64 leucine [lysosome] + 60 lysine [lysosome] + 7 methionine [lysosome] + 35 phenylalanine [lysosome] + 304 Pi [lysosome] + 24 proline [lysosome] + 28 serine [lysosome] + 29 threonine [lysosome] + 2 tryptophan [lysosome] + 19 tyrosine [lysosome] + 43 valine [lysosome]. (No9), encoded by CTSL.
- pmet_HMR_5259 [lysosome] + 1.7806e-06 prot_O60911 [extracellular] => 304 ADP [lysosome] + 63 alanine [lysosome] + 27 arginine [lysosome] + 17 asparagine [lysosome] + 36 aspartate [lysosome] + 35 cysteine [lysosome] + 62 glutamate [lysosome] + 20 glutamine [lysosome] + 13 glycine [lysosome] + 16 histidine [lysosome] + 9 isoleucine [lysosome] + 64 leucine [lysosome] + 60 lysine [lysosome] + 7 methionine [lysosome] + 35 phenylalanine [lysosome] + 304 Pi [lysosome] + 24 proline [lysosome] + 28 serine [lysosome] + 29 threonine [lysosome] + 2 tryptophan [lysosome] + 19 tyrosine [lysosome] + 43 valine [lysosome]. (No10), encoded by CTSV.
- pmet_HMR_5259 [lysosome] + 3.0525e-06 prot_P43235 [extracellular] => 304 ADP [lysosome] + 63 alanine [lysosome] + 27 arginine [lysosome] + 17 asparagine [lysosome] + 36 aspartate [lysosome] + 35 cysteine [lysosome] + 62 glutamate [lysosome] + 20 glutamine [lysosome] + 13 glycine [lysosome] + 16 histidine [lysosome] + 9 isoleucine [lysosome] + 64 leucine [lysosome] + 60 lysine [lysosome] + 7 methionine [lysosome] + 35 phenylalanine [lysosome] + 304 Pi [lysosome] + 24 proline [lysosome] + 28 serine [lysosome] + 29 threonine [lysosome] + 2 tryptophan [lysosome] + 19 tyrosine [lysosome] + 43 valine [lysosome]. (No11), encoded by CTSK.
- pmet_HMR_5259 [lysosome] + 6.3131e-06 prot_P25774 [extracellular] => 304 ADP [lysosome] + 63 alanine [lysosome] + 27 arginine [lysosome] + 17 asparagine [lysosome] + 36 aspartate [lysosome] + 35 cysteine [lysosome] + 62 glutamate [lysosome] + 20 glutamine [lysosome] + 13 glycine [lysosome] + 16 histidine [lysosome] + 9 isoleucine [lysosome] + 64 leucine [lysosome] + 60 lysine [lysosome] + 7 methionine [lysosome] + 35 phenylalanine [lysosome] + 304 Pi [lysosome] + 24 proline [lysosome] + 28 serine [lysosome] + 29 threonine [lysosome] + 2 tryptophan [lysosome] + 19 tyrosine [lysosome] + 43 valine [lysosome]. (No12), encoded by CTSS.
- pmet_HMR_5259 [lysosome] + 7.6313e-07 prot_P07858 [extracellular] => 304 ADP [lysosome] + 63 alanine [lysosome] + 27 arginine [lysosome] + 17 asparagine [lysosome] + 36 aspartate [lysosome] + 35 cysteine [lysosome] + 62 glutamate [lysosome] + 20 glutamine [lysosome] + 13 glycine [lysosome] + 16 histidine [lysosome] + 9 isoleucine [lysosome] + 64 leucine [lysosome] + 60 lysine [lysosome] + 7 methionine [lysosome] + 35 phenylalanine [lysosome] + 304 Pi [lysosome] + 24 proline [lysosome] + 28 serine [lysosome] + 29 threonine [lysosome] + 2 tryptophan [lysosome] + 19 tyrosine [lysosome] + 43 valine [lysosome]. (No13), encoded by CTSB.
- pmet_HMR_5259 [lysosome] + 6.6677e-06 prot_O14773 [extracellular] => 304 ADP [lysosome] + 63 alanine [lysosome] + 27 arginine [lysosome] + 17 asparagine [lysosome] + 36 aspartate [lysosome] + 35 cysteine [lysosome] + 62 glutamate [lysosome] + 20 glutamine [lysosome] + 13 glycine [lysosome] + 16 histidine [lysosome] + 9 isoleucine [lysosome] + 64 leucine [lysosome] + 60 lysine [lysosome] + 7 methionine [lysosome] + 35 phenylalanine [lysosome] + 304 Pi [lysosome] + 24 proline [lysosome] + 28 serine [lysosome] + 29 threonine [lysosome] + 2 tryptophan [lysosome] + 19 tyrosine [lysosome] + 43 valine [lysosome]. (No14), encoded by TPP1.
- pmet_HMR_5259 [lysosome] + 7.6313e-07 prot_P56202 [extracellular] => 304 ADP [lysosome] + 63 alanine [lysosome] + 27 arginine [lysosome] + 17 asparagine [lysosome] + 36 aspartate [lysosome] + 35 cysteine [lysosome] + 62 glutamate [lysosome] + 20 glutamine [lysosome] + 13 glycine [lysosome] + 16 histidine [lysosome] + 9 isoleucine [lysosome] + 64 leucine [lysosome] + 60 lysine [lysosome] + 7 methionine [lysosome] + 35 phenylalanine [lysosome] + 304 Pi [lysosome] + 24 proline [lysosome] + 28 serine [lysosome] + 29 threonine [lysosome] + 2 tryptophan [lysosome] + 19 tyrosine [lysosome] + 43 valine [lysosome]. (No15), encoded by CTSW.
- pmet_HMR_5259 [lysosome] + 9.5785e-05 prot_Q9UBX1 [extracellular] => 304 ADP [lysosome] + 63 alanine [lysosome] + 27 arginine [lysosome] + 17 asparagine [lysosome] + 36 aspartate [lysosome] + 35 cysteine [lysosome] + 62 glutamate [lysosome] + 20 glutamine [lysosome] + 13 glycine [lysosome] + 16 histidine [lysosome] + 9 isoleucine [lysosome] + 64 leucine [lysosome] + 60 lysine [lysosome] + 7 methionine [lysosome] + 35 phenylalanine [lysosome] + 304 Pi [lysosome] + 24 proline [lysosome] + 28 serine [lysosome] + 29 threonine [lysosome] + 2 tryptophan [lysosome] + 19 tyrosine [lysosome] + 43 valine [lysosome]. (No16), encoded by CTSF.
- pmet_HMR_5259 [lysosome] + 7.716e-07 prot_P14091 [extracellular] => 304 ADP [lysosome] + 63 alanine [lysosome] + 27 arginine [lysosome] + 17 asparagine [lysosome] + 36 aspartate [lysosome] + 35 cysteine [lysosome] + 62 glutamate [lysosome] + 20 glutamine [lysosome] + 13 glycine [lysosome] + 16 histidine [lysosome] + 9 isoleucine [lysosome] + 64 leucine [lysosome] + 60 lysine [lysosome] + 7 methionine [lysosome] + 35 phenylalanine [lysosome] + 304 Pi [lysosome] + 24 proline [lysosome] + 28 serine [lysosome] + 29 threonine [lysosome] + 2 tryptophan [lysosome] + 19 tyrosine [lysosome] + 43 valine [lysosome]. (No17), encoded by CTSE.
- pmet_HMR_5259 [lysosome] + 7.6313e-07 prot_P43234 [extracellular] => 304 ADP [lysosome] + 63 alanine [lysosome] + 27 arginine [lysosome] + 17 asparagine [lysosome] + 36 aspartate [lysosome] + 35 cysteine [lysosome] + 62 glutamate [lysosome] + 20 glutamine [lysosome] + 13 glycine [lysosome] + 16 histidine [lysosome] + 9 isoleucine [lysosome] + 64 leucine [lysosome] + 60 lysine [lysosome] + 7 methionine [lysosome] + 35 phenylalanine [lysosome] + 304 Pi [lysosome] + 24 proline [lysosome] + 28 serine [lysosome] + 29 threonine [lysosome] + 2 tryptophan [lysosome] + 19 tyrosine [lysosome] + 43 valine [lysosome]. (No18), encoded by CTSO.
- antichymotrypsin + 211 ATP + 211 H2O => pmet_HMR_5261 in the lysosome. (arm), encoded by CTSA or CTSG or LGMN or CTSZ or CTSH or CTSC or CTSD or NAPSA or CTSL or CTSV or CTSK or CTSS or CTSB or TPP1 or CTSW or CTSF or CTSE or CTSO.
- 1.5632e-07 prot_P10619 [extracellular] + pmet_HMR_5261 [lysosome] => 211 ADP [lysosome] + 34 alanine [lysosome] + 16 arginine [lysosome] + 19 asparagine [lysosome] + 25 aspartate [lysosome] + 3 cysteine [lysosome] + 29 glutamate [lysosome] + 17 glutamine [lysosome] + 16 glycine [lysosome] + 9 histidine [lysosome] + 20 isoleucine [lysosome] + 59 leucine [lysosome] + 26 lysine [lysosome] + 14 methionine [lysosome] + 25 phenylalanine [lysosome] + 211 Pi [lysosome] + 16 proline [lysosome] + 30 serine [lysosome] + 29 threonine [lysosome] + 3 tryptophan [lysosome] + 9 tyrosine [lysosome] + 24 valine [lysosome]. (No1), encoded by CTSA.
- 2.7778e-06 prot_P08311 [extracellular] + pmet_HMR_5261 [lysosome] => 211 ADP [lysosome] + 34 alanine [lysosome] + 16 arginine [lysosome] + 19 asparagine [lysosome] + 25 aspartate [lysosome] + 3 cysteine [lysosome] + 29 glutamate [lysosome] + 17 glutamine [lysosome] + 16 glycine [lysosome] + 9 histidine [lysosome] + 20 isoleucine [lysosome] + 59 leucine [lysosome] + 26 lysine [lysosome] + 14 methionine [lysosome] + 25 phenylalanine [lysosome] + 211 Pi [lysosome] + 16 proline [lysosome] + 30 serine [lysosome] + 29 threonine [lysosome] + 3 tryptophan [lysosome] + 9 tyrosine [lysosome] + 24 valine [lysosome]. (No2), encoded by CTSG.
- 6.0386e-06 prot_Q99538 [extracellular] + pmet_HMR_5261 [lysosome] => 211 ADP [lysosome] + 34 alanine [lysosome] + 16 arginine [lysosome] + 19 asparagine [lysosome] + 25 aspartate [lysosome] + 3 cysteine [lysosome] + 29 glutamate [lysosome] + 17 glutamine [lysosome] + 16 glycine [lysosome] + 9 histidine [lysosome] + 20 isoleucine [lysosome] + 59 leucine [lysosome] + 26 lysine [lysosome] + 14 methionine [lysosome] + 25 phenylalanine [lysosome] + 211 Pi [lysosome] + 16 proline [lysosome] + 30 serine [lysosome] + 29 threonine [lysosome] + 3 tryptophan [lysosome] + 9 tyrosine [lysosome] + 24 valine [lysosome]. (No3), encoded by LGMN.
- 4.5687e-05 prot_Q9UBR2 [extracellular] + pmet_HMR_5261 [lysosome] => 211 ADP [lysosome] + 34 alanine [lysosome] + 16 arginine [lysosome] + 19 asparagine [lysosome] + 25 aspartate [lysosome] + 3 cysteine [lysosome] + 29 glutamate [lysosome] + 17 glutamine [lysosome] + 16 glycine [lysosome] + 9 histidine [lysosome] + 20 isoleucine [lysosome] + 59 leucine [lysosome] + 26 lysine [lysosome] + 14 methionine [lysosome] + 25 phenylalanine [lysosome] + 211 Pi [lysosome] + 16 proline [lysosome] + 30 serine [lysosome] + 29 threonine [lysosome] + 3 tryptophan [lysosome] + 9 tyrosine [lysosome] + 24 valine [lysosome]. (No4), encoded by CTSZ.
- 0.00010979 prot_P09668 [extracellular] + pmet_HMR_5261 [lysosome] => 211 ADP [lysosome] + 34 alanine [lysosome] + 16 arginine [lysosome] + 19 asparagine [lysosome] + 25 aspartate [lysosome] + 3 cysteine [lysosome] + 29 glutamate [lysosome] + 17 glutamine [lysosome] + 16 glycine [lysosome] + 9 histidine [lysosome] + 20 isoleucine [lysosome] + 59 leucine [lysosome] + 26 lysine [lysosome] + 14 methionine [lysosome] + 25 phenylalanine [lysosome] + 211 Pi [lysosome] + 16 proline [lysosome] + 30 serine [lysosome] + 29 threonine [lysosome] + 3 tryptophan [lysosome] + 9 tyrosine [lysosome] + 24 valine [lysosome]. (No5), encoded by CTSH.
- 9.4805e-07 prot_P53634 [extracellular] + pmet_HMR_5261 [lysosome] => 211 ADP [lysosome] + 34 alanine [lysosome] + 16 arginine [lysosome] + 19 asparagine [lysosome] + 25 aspartate [lysosome] + 3 cysteine [lysosome] + 29 glutamate [lysosome] + 17 glutamine [lysosome] + 16 glycine [lysosome] + 9 histidine [lysosome] + 20 isoleucine [lysosome] + 59 leucine [lysosome] + 26 lysine [lysosome] + 14 methionine [lysosome] + 25 phenylalanine [lysosome] + 211 Pi [lysosome] + 16 proline [lysosome] + 30 serine [lysosome] + 29 threonine [lysosome] + 3 tryptophan [lysosome] + 9 tyrosine [lysosome] + 24 valine [lysosome]. (No6), encoded by CTSC.
- 8.8464e-06 prot_P07339 [extracellular] + pmet_HMR_5261 [lysosome] => 211 ADP [lysosome] + 34 alanine [lysosome] + 16 arginine [lysosome] + 19 asparagine [lysosome] + 25 aspartate [lysosome] + 3 cysteine [lysosome] + 29 glutamate [lysosome] + 17 glutamine [lysosome] + 16 glycine [lysosome] + 9 histidine [lysosome] + 20 isoleucine [lysosome] + 59 leucine [lysosome] + 26 lysine [lysosome] + 14 methionine [lysosome] + 25 phenylalanine [lysosome] + 211 Pi [lysosome] + 16 proline [lysosome] + 30 serine [lysosome] + 29 threonine [lysosome] + 3 tryptophan [lysosome] + 9 tyrosine [lysosome] + 24 valine [lysosome]. (No7), encoded by CTSD.
- 7.716e-07 prot_O96009 [extracellular] + pmet_HMR_5261 [lysosome] => 211 ADP [lysosome] + 34 alanine [lysosome] + 16 arginine [lysosome] + 19 asparagine [lysosome] + 25 aspartate [lysosome] + 3 cysteine [lysosome] + 29 glutamate [lysosome] + 17 glutamine [lysosome] + 16 glycine [lysosome] + 9 histidine [lysosome] + 20 isoleucine [lysosome] + 59 leucine [lysosome] + 26 lysine [lysosome] + 14 methionine [lysosome] + 25 phenylalanine [lysosome] + 211 Pi [lysosome] + 16 proline [lysosome] + 30 serine [lysosome] + 29 threonine [lysosome] + 3 tryptophan [lysosome] + 9 tyrosine [lysosome] + 24 valine [lysosome]. (No8), encoded by NAPSA.
- 5.5556e-06 prot_P07711 [extracellular] + pmet_HMR_5261 [lysosome] => 211 ADP [lysosome] + 34 alanine [lysosome] + 16 arginine [lysosome] + 19 asparagine [lysosome] + 25 aspartate [lysosome] + 3 cysteine [lysosome] + 29 glutamate [lysosome] + 17 glutamine [lysosome] + 16 glycine [lysosome] + 9 histidine [lysosome] + 20 isoleucine [lysosome] + 59 leucine [lysosome] + 26 lysine [lysosome] + 14 methionine [lysosome] + 25 phenylalanine [lysosome] + 211 Pi [lysosome] + 16 proline [lysosome] + 30 serine [lysosome] + 29 threonine [lysosome] + 3 tryptophan [lysosome] + 9 tyrosine [lysosome] + 24 valine [lysosome]. (No9), encoded by CTSL.
- 1.7806e-06 prot_O60911 [extracellular] + pmet_HMR_5261 [lysosome] => 211 ADP [lysosome] + 34 alanine [lysosome] + 16 arginine [lysosome] + 19 asparagine [lysosome] + 25 aspartate [lysosome] + 3 cysteine [lysosome] + 29 glutamate [lysosome] + 17 glutamine [lysosome] + 16 glycine [lysosome] + 9 histidine [lysosome] + 20 isoleucine [lysosome] + 59 leucine [lysosome] + 26 lysine [lysosome] + 14 methionine [lysosome] + 25 phenylalanine [lysosome] + 211 Pi [lysosome] + 16 proline [lysosome] + 30 serine [lysosome] + 29 threonine [lysosome] + 3 tryptophan [lysosome] + 9 tyrosine [lysosome] + 24 valine [lysosome]. (No10), encoded by CTSV.
- 3.0525e-06 prot_P43235 [extracellular] + pmet_HMR_5261 [lysosome] => 211 ADP [lysosome] + 34 alanine [lysosome] + 16 arginine [lysosome] + 19 asparagine [lysosome] + 25 aspartate [lysosome] + 3 cysteine [lysosome] + 29 glutamate [lysosome] + 17 glutamine [lysosome] + 16 glycine [lysosome] + 9 histidine [lysosome] + 20 isoleucine [lysosome] + 59 leucine [lysosome] + 26 lysine [lysosome] + 14 methionine [lysosome] + 25 phenylalanine [lysosome] + 211 Pi [lysosome] + 16 proline [lysosome] + 30 serine [lysosome] + 29 threonine [lysosome] + 3 tryptophan [lysosome] + 9 tyrosine [lysosome] + 24 valine [lysosome]. (No11), encoded by CTSK.
- 6.3131e-06 prot_P25774 [extracellular] + pmet_HMR_5261 [lysosome] => 211 ADP [lysosome] + 34 alanine [lysosome] + 16 arginine [lysosome] + 19 asparagine [lysosome] + 25 aspartate [lysosome] + 3 cysteine [lysosome] + 29 glutamate [lysosome] + 17 glutamine [lysosome] + 16 glycine [lysosome] + 9 histidine [lysosome] + 20 isoleucine [lysosome] + 59 leucine [lysosome] + 26 lysine [lysosome] + 14 methionine [lysosome] + 25 phenylalanine [lysosome] + 211 Pi [lysosome] + 16 proline [lysosome] + 30 serine [lysosome] + 29 threonine [lysosome] + 3 tryptophan [lysosome] + 9 tyrosine [lysosome] + 24 valine [lysosome]. (No12), encoded by CTSS.
- 7.6313e-07 prot_P07858 [extracellular] + pmet_HMR_5261 [lysosome] => 211 ADP [lysosome] + 34 alanine [lysosome] + 16 arginine [lysosome] + 19 asparagine [lysosome] + 25 aspartate [lysosome] + 3 cysteine [lysosome] + 29 glutamate [lysosome] + 17 glutamine [lysosome] + 16 glycine [lysosome] + 9 histidine [lysosome] + 20 isoleucine [lysosome] + 59 leucine [lysosome] + 26 lysine [lysosome] + 14 methionine [lysosome] + 25 phenylalanine [lysosome] + 211 Pi [lysosome] + 16 proline [lysosome] + 30 serine [lysosome] + 29 threonine [lysosome] + 3 tryptophan [lysosome] + 9 tyrosine [lysosome] + 24 valine [lysosome]. (No13), encoded by CTSB.
- 6.6677e-06 prot_O14773 [extracellular] + pmet_HMR_5261 [lysosome] => 211 ADP [lysosome] + 34 alanine [lysosome] + 16 arginine [lysosome] + 19 asparagine [lysosome] + 25 aspartate [lysosome] + 3 cysteine [lysosome] + 29 glutamate [lysosome] + 17 glutamine [lysosome] + 16 glycine [lysosome] + 9 histidine [lysosome] + 20 isoleucine [lysosome] + 59 leucine [lysosome] + 26 lysine [lysosome] + 14 methionine [lysosome] + 25 phenylalanine [lysosome] + 211 Pi [lysosome] + 16 proline [lysosome] + 30 serine [lysosome] + 29 threonine [lysosome] + 3 tryptophan [lysosome] + 9 tyrosine [lysosome] + 24 valine [lysosome]. (No14), encoded by TPP1.
- 7.6313e-07 prot_P56202 [extracellular] + pmet_HMR_5261 [lysosome] => 211 ADP [lysosome] + 34 alanine [lysosome] + 16 arginine [lysosome] + 19 asparagine [lysosome] + 25 aspartate [lysosome] + 3 cysteine [lysosome] + 29 glutamate [lysosome] + 17 glutamine [lysosome] + 16 glycine [lysosome] + 9 histidine [lysosome] + 20 isoleucine [lysosome] + 59 leucine [lysosome] + 26 lysine [lysosome] + 14 methionine [lysosome] + 25 phenylalanine [lysosome] + 211 Pi [lysosome] + 16 proline [lysosome] + 30 serine [lysosome] + 29 threonine [lysosome] + 3 tryptophan [lysosome] + 9 tyrosine [lysosome] + 24 valine [lysosome]. (No15), encoded by CTSW.
- 9.5785e-05 prot_Q9UBX1 [extracellular] + pmet_HMR_5261 [lysosome] => 211 ADP [lysosome] + 34 alanine [lysosome] + 16 arginine [lysosome] + 19 asparagine [lysosome] + 25 aspartate [lysosome] + 3 cysteine [lysosome] + 29 glutamate [lysosome] + 17 glutamine [lysosome] + 16 glycine [lysosome] + 9 histidine [lysosome] + 20 isoleucine [lysosome] + 59 leucine [lysosome] + 26 lysine [lysosome] + 14 methionine [lysosome] + 25 phenylalanine [lysosome] + 211 Pi [lysosome] + 16 proline [lysosome] + 30 serine [lysosome] + 29 threonine [lysosome] + 3 tryptophan [lysosome] + 9 tyrosine [lysosome] + 24 valine [lysosome]. (No16), encoded by CTSF.
- 7.716e-07 prot_P14091 [extracellular] + pmet_HMR_5261 [lysosome] => 211 ADP [lysosome] + 34 alanine [lysosome] + 16 arginine [lysosome] + 19 asparagine [lysosome] + 25 aspartate [lysosome] + 3 cysteine [lysosome] + 29 glutamate [lysosome] + 17 glutamine [lysosome] + 16 glycine [lysosome] + 9 histidine [lysosome] + 20 isoleucine [lysosome] + 59 leucine [lysosome] + 26 lysine [lysosome] + 14 methionine [lysosome] + 25 phenylalanine [lysosome] + 211 Pi [lysosome] + 16 proline [lysosome] + 30 serine [lysosome] + 29 threonine [lysosome] + 3 tryptophan [lysosome] + 9 tyrosine [lysosome] + 24 valine [lysosome]. (No17), encoded by CTSE.
- 7.6313e-07 prot_P43234 [extracellular] + pmet_HMR_5261 [lysosome] => 211 ADP [lysosome] + 34 alanine [lysosome] + 16 arginine [lysosome] + 19 asparagine [lysosome] + 25 aspartate [lysosome] + 3 cysteine [lysosome] + 29 glutamate [lysosome] + 17 glutamine [lysosome] + 16 glycine [lysosome] + 9 histidine [lysosome] + 20 isoleucine [lysosome] + 59 leucine [lysosome] + 26 lysine [lysosome] + 14 methionine [lysosome] + 25 phenylalanine [lysosome] + 211 Pi [lysosome] + 16 proline [lysosome] + 30 serine [lysosome] + 29 threonine [lysosome] + 3 tryptophan [lysosome] + 9 tyrosine [lysosome] + 24 valine [lysosome]. (No18), encoded by CTSO.
- antitrypsin + 209 ATP + 209 H2O => pmet_HMR_5263 in the lysosome. (arm), encoded by CTSA or CTSG or LGMN or CTSZ or CTSH or CTSC or CTSD or NAPSA or CTSL or CTSV or CTSK or CTSS or CTSB or TPP1 or CTSW or CTSF or CTSE or CTSO.
- 1.5632e-07 prot_P10619 [extracellular] + pmet_HMR_5263 [lysosome] => 209 ADP [lysosome] + 26 alanine [lysosome] + 7 arginine [lysosome] + 19 asparagine [lysosome] + 24 aspartate [lysosome] + 3 cysteine [lysosome] + 32 glutamate [lysosome] + 18 glutamine [lysosome] + 24 glycine [lysosome] + 13 histidine [lysosome] + 20 isoleucine [lysosome] + 51 leucine [lysosome] + 34 lysine [lysosome] + 10 methionine [lysosome] + 27 phenylalanine [lysosome] + 209 Pi [lysosome] + 19 proline [lysosome] + 25 serine [lysosome] + 30 threonine [lysosome] + 3 tryptophan [lysosome] + 6 tyrosine [lysosome] + 27 valine [lysosome]. (No1), encoded by CTSA.
- 2.7778e-06 prot_P08311 [extracellular] + pmet_HMR_5263 [lysosome] => 209 ADP [lysosome] + 26 alanine [lysosome] + 7 arginine [lysosome] + 19 asparagine [lysosome] + 24 aspartate [lysosome] + 3 cysteine [lysosome] + 32 glutamate [lysosome] + 18 glutamine [lysosome] + 24 glycine [lysosome] + 13 histidine [lysosome] + 20 isoleucine [lysosome] + 51 leucine [lysosome] + 34 lysine [lysosome] + 10 methionine [lysosome] + 27 phenylalanine [lysosome] + 209 Pi [lysosome] + 19 proline [lysosome] + 25 serine [lysosome] + 30 threonine [lysosome] + 3 tryptophan [lysosome] + 6 tyrosine [lysosome] + 27 valine [lysosome]. (No2), encoded by CTSG.
- 6.0386e-06 prot_Q99538 [extracellular] + pmet_HMR_5263 [lysosome] => 209 ADP [lysosome] + 26 alanine [lysosome] + 7 arginine [lysosome] + 19 asparagine [lysosome] + 24 aspartate [lysosome] + 3 cysteine [lysosome] + 32 glutamate [lysosome] + 18 glutamine [lysosome] + 24 glycine [lysosome] + 13 histidine [lysosome] + 20 isoleucine [lysosome] + 51 leucine [lysosome] + 34 lysine [lysosome] + 10 methionine [lysosome] + 27 phenylalanine [lysosome] + 209 Pi [lysosome] + 19 proline [lysosome] + 25 serine [lysosome] + 30 threonine [lysosome] + 3 tryptophan [lysosome] + 6 tyrosine [lysosome] + 27 valine [lysosome]. (No3), encoded by LGMN.
- 4.5687e-05 prot_Q9UBR2 [extracellular] + pmet_HMR_5263 [lysosome] => 209 ADP [lysosome] + 26 alanine [lysosome] + 7 arginine [lysosome] + 19 asparagine [lysosome] + 24 aspartate [lysosome] + 3 cysteine [lysosome] + 32 glutamate [lysosome] + 18 glutamine [lysosome] + 24 glycine [lysosome] + 13 histidine [lysosome] + 20 isoleucine [lysosome] + 51 leucine [lysosome] + 34 lysine [lysosome] + 10 methionine [lysosome] + 27 phenylalanine [lysosome] + 209 Pi [lysosome] + 19 proline [lysosome] + 25 serine [lysosome] + 30 threonine [lysosome] + 3 tryptophan [lysosome] + 6 tyrosine [lysosome] + 27 valine [lysosome]. (No4), encoded by CTSZ.